Metabolic pathways - Lysobacter yananisis (part 5 of 8)
KEGG pathway lya01100
Organism: Lysobacter yananisis (Prokaryotes > Bacteria > other Gammaproteobacteria > Lysobacter)
Derived from the reference map by orthology, which does not show that the pathway is active here.

## Tyrosine degradation, tyrosine => homogentisate (module M00044, partly present)
4. 4-Maleylacetoacetate <=> 4-Fumarylacetoacetate (R03181, EC 5.2.1.2). Catalysed by maleylacetoacetate isomerase: maiA (RDV84_11755).
5. 4-Fumarylacetoacetate <=> Acetoacetate + Fumarate. Acetoacetate + Fumarate <=> 4-Fumarylacetoacetate + H2O (R01364, EC 3.7.1.2). Catalysed by fumarylacetoacetase: fahA (RDV84_07080); fumarylacetoacetate (FAA) hydrolase: RDV84_11750.

## Pyridoxal phosphate biosynthesis, erythrose-4P => pyridoxal-P (module M00124, partly present)
1. D-Erythrose 4-phosphate <=> 4-Phospho-D-erythronate. Reaction R01825. No gene is listed for this step.
2. 4-Phospho-D-erythronate <=> 2-Oxo-3-hydroxy-4-phosphobutanoate. Reaction R04210. No gene is listed for this step.
3. 2-Oxo-3-hydroxy-4-phosphobutanoate <=> O-Phospho-4-hydroxy-L-threonine. O-Phospho-4-hydroxy-L-threonine + 2-Oxoglutarate <=> 2-Oxo-3-hydroxy-4-phosphobutanoate + L-Glutamate (R05085, EC 2.6.1.52). Catalysed by phosphoserine aminotransferase: serC (RDV84_17540).
4. O-Phospho-4-hydroxy-L-threonine <=> 2-Amino-3-oxo-4-phosphonooxybutyrate. O-Phospho-4-hydroxy-L-threonine + NAD+ <=> 2-Amino-3-oxo-4-phosphonooxybutyrate + NADH + H+ (R05681, EC 1.1.1.262). Catalysed by 4-hydroxythreonine-4-phosphate dehydrogenase: pdxA (RDV84_13425).
5. 2-Amino-3-oxo-4-phosphonooxybutyrate <=> 3-Amino-2-oxopropyl phosphate. 2-Amino-3-oxo-4-phosphonooxybutyrate <=> 3-Amino-2-oxopropyl phosphate + CO2 (R07406, EC 1.1.1.262). Catalysed by 4-hydroxythreonine-4-phosphate dehydrogenase: pdxA.
6. 3-Amino-2-oxopropyl phosphate <=> Pyridoxine phosphate. 3-Amino-2-oxopropyl phosphate + 1-Deoxy-D-xylulose 5-phosphate <=> Pyridoxine phosphate + Orthophosphate + 2 H2O (R05838, EC 2.6.99.2). Catalysed by pyridoxine 5-phosphate synthase: RDV84_06955.
7. Pyridoxine phosphate <=> Pyridoxal phosphate. Pyridoxine phosphate + Oxygen <=> Hydrogen peroxide + Pyridoxal phosphate (R00278, EC 1.4.3.5). Catalysed by pyridoxamine 5'-phosphate oxidase: pdxH (RDV84_00950).

## Pantothenate biosynthesis, valine/L-aspartate => pantothenate (module M00119, partly present)
1. L-Valine <=> 3-Methyl-2-oxobutanoic acid. Reaction R01214 (RDV84_01520, RDV84_02435), as in step 5 of module M00019.
2. 3-Methyl-2-oxobutanoic acid <=> 2-Dehydropantoate. 5,10-Methylenetetrahydrofolate + 3-Methyl-2-oxobutanoic acid + H2O <=> Tetrahydrofolate + 2-Dehydropantoate (R01226, EC 2.1.2.11). Catalysed by 3-methyl-2-oxobutanoate hydroxymethyltransferase: panB (RDV84_16690).
3. 2-Dehydropantoate <=> (R)-Pantoate. Reaction R02472. No gene is listed for this step.
4. New starting compound: L-Aspartate <=> beta-Alanine. L-Aspartate <=> beta-Alanine + CO2 (R00489, EC 4.1.1.11). Catalysed by aspartate 1-decarboxylase: RDV84_16700.
5. (R)-Pantoate + beta-Alanine <=> Pantothenate. ATP + (R)-Pantoate + beta-Alanine <=> AMP + Diphosphate + Pantothenate (R02473, EC 6.3.2.1). Catalysed by pantoate--beta-alanine ligase: panC (RDV84_16695).

## Biotin biosynthesis, pimeloyl-ACP/CoA => biotin (module M00123, partly present)
1. Pimeloyl-[acyl-carrier protein] <=> 8-Amino-7-oxononanoate. Pimeloyl-[acyl-carrier protein] + L-Alanine <=> 8-Amino-7-oxononanoate + Acyl-carrier protein + CO2 (R10124, EC 2.3.1.47). Catalysed by 8-amino-7-oxononanoate synthase: bioF (RDV84_06180).
2. New starting compound: Pimeloyl-CoA <=> 8-Amino-7-oxononanoate. Pimeloyl-CoA + L-Alanine <=> 8-Amino-7-oxononanoate + CoA + CO2 (R03210, EC 2.3.1.47). Catalysed by 8-amino-7-oxononanoate synthase: bioF.
3. 8-Amino-7-oxononanoate <=> 7,8-Diaminononanoate. S-Adenosyl-L-methionine + 8-Amino-7-oxononanoate <=> S-Adenosyl-4-methylthio-2-oxobutanoate + 7,8-Diaminononanoate (R03231, EC 2.6.1.62). Catalysed by adenosylmethionine---8-amino-7-oxononanoate aminotransferase: bioA (RDV84_13260).
4. 7,8-Diaminononanoate <=> Dethiobiotin. ATP + 7,8-Diaminononanoate + CO2 <=> ADP + Orthophosphate + Dethiobiotin (R03182, EC 6.3.3.3). Catalysed by dethiobiotin synthetase: bioD (RDV84_02910).
5. Dethiobiotin <=> Biotin. Reaction R01078. No gene is listed for this step.

## Adenine ribonucleotide degradation, AMP => Urate (module M00958, partly present)
1. AMP <=> IMP. Reaction R00181. No gene is listed for this step.
2. IMP <=> Inosine. IMP + H2O <=> Inosine + Orthophosphate (R01126, EC 3.1.3.5). Catalysed by 5'-nucleotidase: RDV84_09435, RDV84_18940; 5'/3'-nucleotidase: surE (RDV84_24710).
3. From the substrate of step 1: AMP <=> Adenosine. AMP + H2O <=> Adenosine + Orthophosphate (R00183, EC 3.1.3.5). Catalysed by 5'-nucleotidase: RDV84_09435, RDV84_18940; 5'/3'-nucleotidase: surE.
4. Adenosine <=> Inosine. Adenosine + H2O <=> Inosine + Ammonia (R01560, EC 3.5.4.4). Catalysed by adenosine deaminase: RDV84_06400; purine-nucleoside/S-methyl-5'-thioadenosine phosphorylase / adenosine deaminase: pgeF.
5. Inosine <=> Hypoxanthine. Inosine + Orthophosphate <=> Hypoxanthine + alpha-D-Ribose 1-phosphate (R01863, EC 2.4.2.1). Catalysed by purine-nucleoside/S-methyl-5'-thioadenosine phosphorylase / adenosine deaminase: pgeF.
6. Hypoxanthine <=> Xanthine. Reaction R01768 or R01769. No gene is listed for this step.
7. Xanthine <=> Urate. Reaction R02103 or R02107. No gene is listed for this step.

## Phenylalanine biosynthesis, chorismate => phenylpyruvate => phenylalanine (module M00024, partly present)
1. Chorismate <=> Prephenate (R01715, EC 5.4.99.5). Catalysed by chorismate mutase: aroQ (RDV84_17920); chorismate mutase / prephenate dehydratase: pheA (RDV84_17545).
2. Prephenate <=> Phenylpyruvate. Prephenate <=> Phenylpyruvate + H2O + CO2 (R01373, EC 4.2.1.51). Catalysed by chorismate mutase / prephenate dehydratase: pheA.
3. Phenylpyruvate <=> L-Phenylalanine. L-Phenylalanine + 2-Oxoglutarate <=> Phenylpyruvate + L-Glutamate (R00694, EC 2.6.1.1, 2.6.1.9). Catalysed by aspartate aminotransferase: RDV84_14190; histidinol-phosphate aminotransferase: hisC.

## C1-unit interconversion, prokaryotes (module M00140, partly present)
1. Tetrahydrofolate <=> 5,10-Methylenetetrahydrofolate. 5,10-Methylenetetrahydrofolate + Glycine + H2O <=> Tetrahydrofolate + L-Serine (R00945, EC 2.1.2.1). Catalysed by glycine hydroxymethyltransferase: glyA (RDV84_12175).
2. 5,10-Methylenetetrahydrofolate <=> 5,10-Methenyltetrahydrofolate. 5,10-Methylenetetrahydrofolate + NADP+ <=> 5,10-Methenyltetrahydrofolate + NADPH (R01220, EC 1.5.1.5). Catalysed by methylenetetrahydrofolate dehydrogenase (NADP+) / methenyltetrahydrofolate cyclohydrolase: folD (RDV84_17945).
3. 5,10-Methenyltetrahydrofolate <=> 10-Formyltetrahydrofolate. 5,10-Methenyltetrahydrofolate + H2O <=> 10-Formyltetrahydrofolate + H+ (R01655, EC 3.5.4.9). Catalysed by methylenetetrahydrofolate dehydrogenase (NADP+) / methenyltetrahydrofolate cyclohydrolase: folD.
4. 10-Formyltetrahydrofolate <=> Tetrahydrofolate. Reaction R00943. No gene is listed for this step.

## Coenzyme A biosynthesis, pantothenate => CoA (module M00120, partly present)
1. Pantothenate <=> D-4'-Phosphopantothenate. ATP + Pantothenate <=> ADP + D-4'-Phosphopantothenate (R03018, EC 2.7.1.33). Catalysed by type III pantothenate kinase: RDV84_11410.
2. D-4'-Phosphopantothenate <=> (R)-4'-Phosphopantothenoyl-L-cysteine. Reaction R04230 or R04231. No gene is listed for this step.
3. (R)-4'-Phosphopantothenoyl-L-cysteine <=> Pantetheine 4'-phosphate. Reaction R03269. No gene is listed for this step.
4. Pantetheine 4'-phosphate <=> Dephospho-CoA. ATP + Pantetheine 4'-phosphate <=> Diphosphate + Dephospho-CoA (R03035, EC 2.7.7.3). Catalysed by pantetheine-phosphate adenylyltransferase: coaD (RDV84_15100).
5. Dephospho-CoA <=> CoA. ATP + Dephospho-CoA <=> ADP + CoA (R00130, EC 2.7.1.24). Catalysed by dephospho-CoA kinase: coaE (RDV84_12385).

## Isoleucine biosynthesis, pyruvate => 2-oxobutanoate (module M00535, partly present)
1. Pyruvate <=> (R)-2-Methylmalate. Reaction R07399. No gene is listed for this step.
2. (R)-2-Methylmalate <=> 2-Methylmaleate. (R)-2-Methylmalate <=> 2-Methylmaleate + H2O (R03896, EC 4.2.1.35). Catalysed by 3-isopropylmalate/(R)-2-methylmalate dehydratase large subunit: leuC; 3-isopropylmalate/(R)-2-methylmalate dehydratase small subunit: leuD.
3. 2-Methylmaleate <=> D-erythro-3-Methylmalate. 2-Methylmaleate + H2O <=> D-erythro-3-Methylmalate (R03898, EC 4.2.1.35). Catalysed by 3-isopropylmalate/(R)-2-methylmalate dehydratase large subunit: leuC; 3-isopropylmalate/(R)-2-methylmalate dehydratase small subunit: leuD.
4. D-erythro-3-Methylmalate <=> 2-Oxobutanoate. 2-Oxobutanoate + CO2 + NADH + H+ <=> D-erythro-3-Methylmalate + NAD+ (R00994, EC 1.1.1.85). Catalysed by 3-isopropylmalate dehydrogenase: leuB.

## Guanine ribonucleotide degradation, GMP => Urate (module M00959, partly present)
1. GMP <=> Guanosine. GMP + H2O <=> Guanosine + Orthophosphate (R01227, EC 3.1.3.5). Catalysed by 5'-nucleotidase: RDV84_09435, RDV84_18940; 5'/3'-nucleotidase: surE.
2. Guanosine <=> Guanine. Guanosine + Orthophosphate <=> Guanine + alpha-D-Ribose 1-phosphate (R02147, EC 2.4.2.1). Catalysed by purine-nucleoside/S-methyl-5'-thioadenosine phosphorylase / adenosine deaminase: pgeF.
3. Guanine <=> Xanthine. Guanine + H2O <=> Xanthine + Ammonia (R01676, EC 3.5.4.3). Catalysed by guanine deaminase: RDV84_22925.
4. Xanthine <=> Urate. Reaction R02103 or R02107. No gene is listed for this step.

## Thiamine salvage pathway, HMP/HET => TMP (module M00899, partly present)
1. 5-(2-Hydroxyethyl)-4-methylthiazole <=> 4-Methyl-5-(2-phosphooxyethyl)thiazole. Reaction R04448. No gene is listed for this step.
2. New starting compound: 4-Amino-5-hydroxymethyl-2-methylpyrimidine <=> 4-Amino-2-methyl-5-(phosphooxymethyl)pyrimidine. ATP + 4-Amino-5-hydroxymethyl-2-methylpyrimidine <=> ADP + 4-Amino-2-methyl-5-(phosphooxymethyl)pyrimidine (R03471, EC 2.7.1.49). Catalysed by hydroxymethylpyrimidine/phosphomethylpyrimidine kinase: thiD.
3. 4-Amino-2-methyl-5-(phosphooxymethyl)pyrimidine <=> 4-Amino-5-hydroxymethyl-2-methylpyrimidine diphosphate. Reaction R04509 (thiD), as in step 7 of module M00895.
4. 4-Amino-5-hydroxymethyl-2-methylpyrimidine diphosphate + 4-Methyl-5-(2-phosphooxyethyl)thiazole <=> Thiamin monophosphate. 4-Amino-5-hydroxymethyl-2-methylpyrimidine diphosphate + 4-Methyl-5-(2-phosphooxyethyl)thiazole <=> Diphosphate + Thiamin monophosphate (R03223, EC 2.5.1.3). Catalysed by thiamine-phosphate pyrophosphorylase: thiE.

## Serine biosynthesis, glycerate-3P => serine (module M00020, partly present)
1. 3-Phospho-D-glycerate <=> 3-Phosphonooxypyruvate. 3-Phospho-D-glycerate + NAD+ <=> 3-Phosphonooxypyruvate + NADH + H+ (R01513, EC 1.1.1.95). Catalysed by D-3-phosphoglycerate dehydrogenase / 2-oxoglutarate reductase: serA (RDV84_25405).
2. 3-Phosphonooxypyruvate <=> O-Phospho-L-serine. O-Phospho-L-serine + 2-Oxoglutarate <=> 3-Phosphonooxypyruvate + L-Glutamate (R04173, EC 2.6.1.52). Catalysed by phosphoserine aminotransferase: serC.
3. O-Phospho-L-serine <=> L-Serine. Reaction R00582. No gene is listed for this step.

## C10-C20 isoprenoid biosynthesis, bacteria (module M00364, partly present)
1. Dimethylallyl diphosphate + Isopentenyl diphosphate <=> Geranyl diphosphate. Dimethylallyl diphosphate + Isopentenyl diphosphate <=> Diphosphate + Geranyl diphosphate (R01658, EC 2.5.1.1). Catalysed by farnesyl diphosphate synthase: ispA (RDV84_15755).
2. Geranyl diphosphate + Isopentenyl diphosphate <=> trans,trans-Farnesyl diphosphate. Geranyl diphosphate + Isopentenyl diphosphate <=> Diphosphate + trans,trans-Farnesyl diphosphate (R02003, EC 2.5.1.10). Catalysed by farnesyl diphosphate synthase: ispA.
3. trans,trans-Farnesyl diphosphate + Isopentenyl diphosphate <=> Geranylgeranyl diphosphate. Reaction R02061. No gene is listed for this step.

## Acylglycerol degradation (module M00098, partly present)
1. Triacylglycerol <=> 1,2-Diacyl-sn-glycerol. Triacylglycerol + H2O <=> 1,2-Diacyl-sn-glycerol + Fatty acid (R02250, EC 3.1.1.3). Catalysed by triacylglycerol lipase: RDV84_00935.
2. 1,2-Diacyl-sn-glycerol <=> 1-Acylglycerol. 1,2-Diacyl-sn-glycerol + H2O <=> 1-Acylglycerol + Fatty acid (R02687, EC 3.1.1.3). Catalysed by triacylglycerol lipase: RDV84_00935.
3. 1-Acylglycerol <=> Glycerol. Reaction R01351. No gene is listed for this step.

## UDP-GalNAcA biosynthesis, UDP-GlcNAc => UDP-GalNAcA (module M01036, partly present)
1. UDP-N-acetyl-alpha-D-glucosamine <=> UDP-N-acetyl-2-amino-2-deoxy-D-glucuronate. UDP-N-acetyl-alpha-D-glucosamine + 2 NAD+ + H2O <=> UDP-N-acetyl-2-amino-2-deoxy-D-glucuronate + 2 NADH + 2 H+ (R00421, EC 1.1.1.136). Catalysed by UDP-N-acetyl-D-glucosamine/UDP-N-acetyl-D-galactosamine dehydrogenase: RDV84_17445.
2. UDP-N-acetyl-2-amino-2-deoxy-D-glucuronate <=> UDP-N-acetyl-D-galactosaminuronic acid. Reaction R08706. No gene is listed for this step.
3. From the substrate of step 1: UDP-N-acetyl-alpha-D-glucosamine <=> UDP-N-acetyl-D-galactosamine. Reaction R00418. No gene is listed for this step.
4. UDP-N-acetyl-D-galactosamine <=> UDP-N-acetyl-D-galactosaminuronic acid. UDP-N-acetyl-D-galactosamine + 2 NAD+ + H2O <=> UDP-N-acetyl-D-galactosaminuronic acid + 2 NADH + 2 H+ (R06894, EC 1.1.1.-). Catalysed by UDP-N-acetyl-D-glucosamine/UDP-N-acetyl-D-galactosamine dehydrogenase: RDV84_17445.

## Further reactions
3-Oxopropanoate <=> 3-Hydroxypropanoate. 3-Hydroxypropanoate + NADP+ <=> 3-Oxopropanoate + NADPH + H+ (R09289, EC 1.1.1.-). Catalysed by 3-hydroxypropanoate dehydrogenase: RDV84_02555.
3-Hydroxypropionyl-CoA <=> Propenoyl-CoA. 3-Hydroxypropionyl-CoA <=> Propenoyl-CoA + H2O (R03045, EC 4.2.1.17). Catalysed by 3-hydroxyacyl-CoA dehydrogenase / enoyl-CoA hydratase / 3-hydroxybutyryl-CoA epimerase: RDV84_23595.
Propenoyl-CoA <=> Propanoyl-CoA. Propanoyl-CoA + NADP+ <=> Propenoyl-CoA + NADPH + H+ (R00919, EC 1.3.1.-). Catalysed by acrylyl-CoA reductase (NADPH): RDV84_18740.
2-Hydroxymuconate semialdehyde <=> 2-Hydroxymuconate. 2-Hydroxymuconate semialdehyde + NAD+ + H2O <=> 2-Hydroxymuconate + NADH + H+ (R02762, EC 1.2.1.85). Catalysed by aminomuconate-semialdehyde/2-hydroxymuconate-6-semialdehyde dehydrogenase: RDV84_19010.
2-Hydroxymuconate <=> gamma-Oxalocrotonate (R03966, EC 5.3.2.6). Catalysed by 4-oxalocrotonate tautomerase: RDV84_08805.
2-Hydroxy-5-methyl-cis,cis-muconic semialdehyde <=> 2-Hydroxy-5-methyl-cis,cis-muconate. 2-Hydroxy-5-methyl-cis,cis-muconic semialdehyde + NAD+ + H2O <=> 2-Hydroxy-5-methyl-cis,cis-muconate + NADH + H+ (R05353, EC 1.2.1.85). Catalysed by aminomuconate-semialdehyde/2-hydroxymuconate-6-semialdehyde dehydrogenase: RDV84_19010.
2-Hydroxy-5-methyl-cis,cis-muconate <=> 2-Oxo-5-methyl-cis-muconate (R05389, EC 5.3.2.6). Catalysed by 4-oxalocrotonate tautomerase: RDV84_08805.
3-Oxo-OPC8-CoA <=> OPC6-CoA. OPC6-CoA + Acetyl-CoA <=> CoA + 3-Oxo-OPC8-CoA (R07891, EC 2.3.1.16). Catalysed by acetyl-CoA acyltransferase: RDV84_17855.
3-Oxo-OPC6-CoA <=> OPC4-CoA. OPC4-CoA + Acetyl-CoA <=> CoA + 3-Oxo-OPC6-CoA (R07895, EC 2.3.1.16). Catalysed by acetyl-CoA acyltransferase: RDV84_17855.
3-Oxo-OPC4-CoA <=> (+)-7-Isojasmonic acid CoA. (+)-7-Isojasmonic acid CoA + Acetyl-CoA <=> CoA + 3-Oxo-OPC4-CoA (R07899, EC 2.3.1.16). Catalysed by acetyl-CoA acyltransferase: RDV84_17855.
Acetoacetyl-CoA <=> (R)-3-Hydroxybutanoyl-CoA. (R)-3-Hydroxybutanoyl-CoA + NADP+ <=> Acetoacetyl-CoA + NADPH + H+ (R01977, EC 1.1.1.36). Catalysed by acetoacetyl-CoA reductase: phbB (RDV84_09345), phbB (RDV84_23010), phbB (RDV84_23020).
2-Oxoglutarate <=> L-Glutamate. L-Glutamate + NADP+ + H2O <=> 2-Oxoglutarate + Ammonia + NADPH + H+ (R00248, EC 1.4.1.13). Catalysed by glutamate synthase (NADPH) large chain: gltB (RDV84_06140); glutamate synthase (NADPH) small chain: RDV84_06145.
D-Erythrose 4-phosphate + Glycerone phosphate <=> Sedoheptulose 1,7-bisphosphate. Sedoheptulose 1,7-bisphosphate <=> Glycerone phosphate + D-Erythrose 4-phosphate (R01829, EC 4.1.2.13). Catalysed by fructose-bisphosphate aldolase, class I: RDV84_01695.
Cobyrinate <=> Cob(II)yrinate a,c diamide. Cobyrinate + 2 L-Glutamine + 2 ATP + 2 H2O <=> Cob(II)yrinate a,c diamide + 2 L-Glutamate + 2 ADP + 2 Orthophosphate (R05815, EC 6.3.5.11). Catalysed by cobyrinic acid a,c-diamide synthase: RDV84_12530.
Glutaryl-CoA <=> Crotonoyl-CoA. Glutaryl-CoA + Electron-transferring flavoprotein <=> Crotonoyl-CoA + Reduced electron-transferring flavoprotein + CO2 (R02488, EC 1.3.8.6). Catalysed by glutaryl-CoA dehydrogenase: RDV84_17205.
Chorismate <=> Isochorismate (R01717, EC 5.4.4.2). Catalysed by isochorismate synthase: RDV84_19230.
1,4-Dihydroxy-2-naphthoyl-CoA <=> 1,4-Dihydroxy-2-naphthoate. 1,4-Dihydroxy-2-naphthoyl-CoA + H2O <=> 1,4-Dihydroxy-2-naphthoate + CoA (R07262, EC 3.1.2.28). Catalysed by 1,4-dihydroxy-2-naphthoyl-CoA hydrolase: RDV84_07575.
L-Lysine <=> D-Lysine (R00460, EC 5.1.1.10). Catalysed by amino-acid racemase: RDV84_07190.
L-2-Aminoadipate 6-semialdehyde <=> L-2-Aminoadipate (R13037). Catalysed by L-aminoadipate-semialdehyde dehydrogenase: RDV84_23315.
Hydrogenobyrinate <=> Hydrogenobyrinate a,c diamide. Hydrogenobyrinate + 2 L-Glutamine + 2 ATP + 2 H2O <=> Hydrogenobyrinate a,c diamide + 2 Orthophosphate + 2 L-Glutamate + 2 ADP (R05224, EC 6.3.5.9). Catalysed by cobyrinic acid a,c-diamide synthase: RDV84_12530.
Hydroxypyruvate <=> D-Glycerate. D-Glycerate + NAD+ <=> Hydroxypyruvate + NADH + H+ (R01388, EC 1.1.1.81). Catalysed by glyoxylate/hydroxypyruvate/2-ketogluconate reductase: RDV84_21475.
2-Phosphoglycolate <=> Glycolate. 2-Phosphoglycolate + H2O <=> Glycolate + Orthophosphate (R01334, EC 3.1.3.18). Catalysed by phosphoglycolate phosphatase: RDV84_01730.
Glycolate + Oxygen <=> Glyoxylate + Hydrogen peroxide (R00475, EC 1.1.3.15). Catalysed by glycolate dehydrogenase iron-sulfur subunit: RDV84_11725.
Hydroxypyruvate <=> D-Glycerate. D-Glycerate + NADP+ <=> Hydroxypyruvate + NADPH + H+ (R01392, EC 1.1.1.79, 1.1.1.81). Catalysed by glyoxylate/hydroxypyruvate/2-ketogluconate reductase: RDV84_21475.
D-Glycerate <=> 3-Phospho-D-glycerate. ATP + D-Glycerate <=> ADP + 3-Phospho-D-glycerate (R01514, EC 2.7.1.31). Catalysed by D-glycerate 3-kinase: RDV84_00955.
D-Ribulose 1,5-bisphosphate <=> D-Ribulose 1-phosphate. D-Ribulose 1,5-bisphosphate + H2O <=> D-Ribulose 1-phosphate + Orthophosphate (R13090, EC 3.1.3.109). Catalysed by ribulose-1,5-bisphosphate 5-phosphatase: RDV84_03740.
Demethylmenaquinol <=> Menaquinol. Demethylmenaquinol + S-Adenosyl-L-methionine <=> Menaquinol + S-Adenosyl-L-homocysteine (R09736, EC 2.1.1.163). Catalysed by demethylmenaquinone methyltransferase / 2-methoxy-6-polyprenyl-1,4-benzoquinol methylase: ubiE.
trans-Cinnamate <=> cis-3-(3-Carboxyethenyl)-3,5-cyclohexadiene-1,2-diol. trans-Cinnamate + Oxygen + NADH + H+ <=> cis-3-(3-Carboxyethenyl)-3,5-cyclohexadiene-1,2-diol + NAD+ (R06783, EC 1.14.12.19). Catalysed by 3-phenylpropionate/trans-cinnamate dioxygenase ferredoxin component: RDV84_00505.
trans-3-Hydroxycinnamate <=> trans-2,3-Dihydroxycinnamate. trans-3-Hydroxycinnamate + Oxygen + NADH + H+ <=> trans-2,3-Dihydroxycinnamate + H2O + NAD+ (R06787, EC 1.14.13.127). Catalysed by 3-(3-hydroxy-phenyl)propionate hydroxylase: RDV84_07065.
5-Carboxy-2-pentenoyl-CoA <=> (3S)-3-Hydroxyadipyl-CoA. 5-Carboxy-2-pentenoyl-CoA + H2O <=> (3S)-3-Hydroxyadipyl-CoA (R06942, EC 4.2.1.17). Catalysed by 3-hydroxyacyl-CoA dehydrogenase / enoyl-CoA hydratase / 3-hydroxybutyryl-CoA epimerase: RDV84_23595.
(3S)-3-Hydroxyadipyl-CoA <=> 3-Oxoadipyl-CoA. (3S)-3-Hydroxyadipyl-CoA + NAD+ <=> 3-Oxoadipyl-CoA + NADH + H+ (R06941, EC 1.1.1.35). Catalysed by 3-hydroxyacyl-CoA dehydrogenase / enoyl-CoA hydratase / 3-hydroxybutyryl-CoA epimerase: RDV84_23595.
3-Oxoadipyl-CoA <=> Succinyl-CoA. Succinyl-CoA + Acetyl-CoA <=> CoA + 3-Oxoadipyl-CoA (R00829, EC 2.3.1.16). Catalysed by acetyl-CoA acyltransferase: RDV84_17855.
Coproporphyrin III <=> Fe-coproporphyrin III. Fe-coproporphyrin III + 2 H+ <=> Coproporphyrin III + Fe2+ (R11329, EC 4.99.1.9). Catalysed by protoporphyrin/coproporphyrin ferrochelatase: hemH.
Oxaloacetate <=> L-Aspartate. L-Aspartate + 2-Oxoglutarate <=> Oxaloacetate + L-Glutamate (R00355, EC 2.6.1.1). Catalysed by aspartate aminotransferase: RDV84_14190.
Pyruvate <=> L-Alanine. L-Alanine + 2-Oxoglutarate <=> Pyruvate + L-Glutamate (R00258, EC 2.6.1.2). Catalysed by alanine-synthesizing transaminase: RDV84_09330.
Anthraniloyl-CoA <=> 2-Methylquinolin-4-ol. Anthraniloyl-CoA + 2 Malonyl-CoA <=> 2-Methylquinolin-4-ol + 3 CO2 + 3 CoA (R12049, EC 2.3.1.-). Catalysed by acyl carrier protein: RDV84_08505, RDV84_10930, RDV84_21640, RDV84_22815, acpP (RDV84_23630).
Indoleglycerol phosphate <=> Indole. Indoleglycerol phosphate <=> Indole + D-Glyceraldehyde 3-phosphate (R02340, EC 4.2.1.20). Catalysed by tryptophan synthase alpha chain: trpA; tryptophan synthase beta chain: trpB.
2,3,4,5-Tetrahydrodipicolinate <=> LL-2,6-Diaminoheptanedioate. LL-2,6-Diaminoheptanedioate + 2-Oxoglutarate <=> 2,3,4,5-Tetrahydrodipicolinate + L-Glutamate + H2O (R07613, EC 2.6.1.83). Catalysed by LL-diaminopimelate aminotransferase: RDV84_09220.
Acetate <=> Acetyl-CoA. ATP + Acetate + CoA <=> AMP + Diphosphate + Acetyl-CoA (R00235, EC 6.2.1.1). Catalysed by acetyl-CoA synthetase: acs (RDV84_05755).
5,10-Methylenetetrahydrofolate <=> 5-Methyltetrahydrofolate. 5-Methyltetrahydrofolate + NAD+ <=> 5,10-Methylenetetrahydrofolate + NADH + H+ (R07168, EC 1.5.1.54). Catalysed by methylenetetrahydrofolate reductase (NADH): metF (RDV84_01505).
L-4-Hydroxyphenylglycine + L-Arginine + L-Serine <=> Nocardicin G. 5 ATP + 3 L-4-Hydroxyphenylglycine + L-Arginine + L-Serine + H2O <=> 5 AMP + 5 Diphosphate + Nocardicin G + L-4-Hydroxyphenylglycyl-L-arginine (R10880). Catalysed by MbtH protein: RDV84_14430.
2-Dehydro-3-deoxy-D-galactonate <=> 2-Dehydro-3-deoxy-6-phospho-D-galactonate. ATP + 2-Dehydro-3-deoxy-D-galactonate <=> ADP + 2-Dehydro-3-deoxy-6-phospho-D-galactonate (R03387, EC 2.7.1.58). Catalysed by 2-dehydro-3-deoxygalactonokinase: RDV84_10110.
Thiamin monophosphate <=> Thiamine. Thiamin monophosphate + H2O <=> Thiamine + Orthophosphate (R02135, EC 3.1.3.1, 3.1.3.100). Catalysed by alkaline phosphatase: RDV84_11095, RDV84_24930; ribosome biogenesis GTPase / thiamine phosphate phosphatase: rsgA (RDV84_09335).
Starch <=> Maltodextrin. Starch + n H2O <=> (n+1) Maltodextrin (R11261, EC 3.2.1.68). Catalysed by isoamylase: RDV84_20455.
L-Threonine <=> 2-Oxobutanoate. L-Threonine <=> 2-Oxobutanoate + Ammonia (R00996, EC 4.3.1.19). Catalysed by threonine dehydratase: RDV84_02440, RDV84_07425.
(Gal)1 (GlcNAc)2 (S)1 <=> (Gal)1 (GlcNAc)1 (S)1. G13074 + H2O <=> G01391 + N-Acetyl-D-glucosamine (R07809, EC 3.2.1.52). Catalysed by hexosaminidase: RDV84_07690, RDV84_20855.
(Gal)1 (GlcNAc)2 (S)2 <=> (Gal)1 (GlcNAc)1 (S)1. G13073 + H2O <=> G01391 + N-Acetyl-D-glucosamine 6-sulfate (R07810, EC 3.2.1.52). Catalysed by hexosaminidase: RDV84_07690, RDV84_20855.
7,8-Dihydroneopterin 3'-triphosphate <=> 6-Pyruvoyltetrahydropterin. 7,8-Dihydroneopterin 3'-triphosphate <=> 6-Pyruvoyltetrahydropterin + Triphosphate (R04286, EC 4.2.3.12). Catalysed by 6-pyruvoyltetrahydropterin/6-carboxytetrahydropterin synthase: queD.
Ammonia <=> L-Glutamine. ATP + L-Glutamate + Ammonia <=> ADP + Orthophosphate + L-Glutamine (R00253, EC 6.3.1.2). Catalysed by glutamine synthetase: glnA (RDV84_07760).
(2R)-3-Sulfolactate <=> 3-Sulfopyruvate. (2R)-3-Sulfolactate + NAD+ <=> 3-Sulfopyruvate + NADH + H+ (R07136, EC 1.1.1.37). Catalysed by malate dehydrogenase: RDV84_14200.
N-Acetylornithine <=> L-Ornithine. N-Acetylornithine + H2O <=> Acetate + L-Ornithine (R00669, EC 3.5.1.16). Catalysed by acetylornithine deacetylase: RDV84_22885.
L-Arginine <=> L-Ornithine + Urea. L-Arginine + H2O <=> L-Ornithine + Urea (R00551, EC 3.5.3.1). Catalysed by arginase: rocF (RDV84_11425), rocF (RDV84_16520).
L-Aspartate 4-semialdehyde <=> L-2,4-Diaminobutanoate. L-Glutamate + L-Aspartate 4-semialdehyde <=> 2-Oxoglutarate + L-2,4-Diaminobutanoate (R06977, EC 2.6.1.76). Catalysed by diaminobutyrate-2-oxoglutarate transaminase: ectB (RDV84_21615).
3-Oxopropanoate <=> Acetyl-CoA. 3-Oxopropanoate + CoA + NAD+ <=> Acetyl-CoA + CO2 + NADH + H+ (R00705, EC 1.2.1.18, 1.2.1.27). Catalysed by malonate-semialdehyde dehydrogenase (acetylating) / methylmalonate-semialdehyde dehydrogenase: RDV84_03575.
3-Oxopropanoate <=> Acetyl-CoA. 3-Oxopropanoate + CoA + NADP+ <=> Acetyl-CoA + CO2 + NADPH + H+ (R00706, EC 1.2.1.18). Catalysed by malonate-semialdehyde dehydrogenase (acetylating) / methylmalonate-semialdehyde dehydrogenase: RDV84_03575.
O-Phospho-L-homoserine <=> L-Threonine. O-Phospho-L-homoserine + H2O <=> L-Threonine + Orthophosphate (R01466, EC 4.2.3.1). Catalysed by threonine synthase: thrC (RDV84_02405).
Acetoacetate <=> (R)-3-Hydroxybutanoate. (R)-3-Hydroxybutanoate + NAD+ <=> Acetoacetate + NADH + H+ (R01361, EC 1.1.1.30). Catalysed by 3-hydroxybutyrate dehydrogenase: RDV84_00455.
1-Dephospho-KDO2-lipid A <=> 1-PEtN-KDO2-lipid A. Phosphatidylethanolamine + 1-Dephospho-KDO2-lipid A <=> Diacylglycerol + 1-PEtN-KDO2-lipid A (R12202, EC 2.7.8.43). Catalysed by lipid A ethanolaminephosphotransferase: RDV84_08840.
4'-Dephosphorylated 1-PEtN-KDO-lipid A <=> H. pylori KDO-lipid A. 4'-Dephosphorylated 1-PEtN-KDO-lipid A + H2O <=> H. pylori KDO-lipid A + (R)-3-(Tetradecanoyloxy)hexadecanoic acid (R12204, EC 3.1.1.-). Catalysed by lipid A 3-O-deacylase: RDV84_10265.
L-Serine <=> Pyruvate. L-Serine <=> Pyruvate + Ammonia (R00220, EC 4.3.1.17, 4.3.1.19). Catalysed by L-serine dehydratase: RDV84_01030; threonine dehydratase: RDV84_02440, RDV84_07425.
8-Amino-7-(carboxyamino)nonanoate <=> Dethiobiotin. 8-Amino-7-(carboxyamino)nonanoate + ATP <=> Dethiobiotin + ADP + Orthophosphate (R12934, EC 6.3.3.3). Catalysed by dethiobiotin synthetase: bioD.
S-Adenosyl-L-homocysteine <=> L-Homocysteine. S-Adenosyl-L-homocysteine + H2O <=> Adenosine + L-Homocysteine (R00192, EC 3.13.2.1). Catalysed by adenosylhomocysteinase: ahcY (RDV84_01460).
1D-myo-Inositol 3-phosphate <=> myo-Inositol. 1D-myo-Inositol 3-phosphate + H2O <=> myo-Inositol + Orthophosphate (R01187, EC 3.1.3.25). Catalysed by myo-inositol-1(or 4)-monophosphatase: RDV84_15215.
L-Arginine <=> Agmatine. L-Arginine <=> Agmatine + CO2 (R00566, EC 4.1.1.19). Catalysed by arginine decarboxylase: speA (RDV84_05390).
gamma-L-Glutamylputrescine <=> gamma-Glutamyl-gamma-aminobutyraldehyde. gamma-L-Glutamylputrescine + H2O + Oxygen <=> gamma-Glutamyl-gamma-aminobutyraldehyde + Ammonia + Hydrogen peroxide (R07415, EC 1.4.3.-). Catalysed by gamma-glutamylputrescine oxidase: RDV84_07050, RDV84_17840.
(S)-Malate <=> Pyruvate + CO2. (S)-Malate + NADP+ <=> Pyruvate + CO2 + NADPH + H+ (R00216, EC 1.1.1.40). Catalysed by malate dehydrogenase (oxaloacetate-decarboxylating)(NADP+): RDV84_09375.
UDP-alpha-D-galactose <=> UDP-glucose. UDP-glucose <=> UDP-alpha-D-galactose (R00291, EC 5.1.3.2). Catalysed by UDP-glucose 4-epimerase: galE (RDV84_13590), galE (RDV84_19910), galE (RDV84_19995).
2-Oxo-2,3-dihydrofuran-5-acetate <=> 3-Oxoadipate. 2-Oxo-2,3-dihydrofuran-5-acetate + H2O <=> 3-Oxoadipate (R02991, EC 3.1.1.24). Catalysed by 3-oxoadipate enol-lactonase: pcaD (RDV84_03225).
sn-Glycerol 3-phosphate <=> 1-Acyl-sn-glycerol 3-phosphate. sn-Glycerol 3-phosphate + Acyl-CoA <=> 1-Acyl-sn-glycerol 3-phosphate + CoA (R00851, EC 2.3.1.15). Catalysed by glycerol-3-phosphate O-acyltransferase: plsB (RDV84_05975).
1,2-Diacyl-sn-glycerol <=> Triacylglycerol. Triacylglycerol + CoA <=> 1,2-Diacyl-sn-glycerol + Acyl-CoA (R02251, EC 2.3.1.20). Catalysed by wax synthase / diacylglycerol O-acyltransferase: RDV84_19180.
(S)-1-Pyrroline-5-carboxylate <=> L-Proline. L-Proline + NAD+ <=> (S)-1-Pyrroline-5-carboxylate + NADH + H+ (R01248, EC 1.5.1.2). Catalysed by pyrroline-5-carboxylate reductase: proC.
3-(Methylthio)propanoyl-CoA <=> 3-(Methylthio)acryloyl-CoA. 3-(Methylthio)propanoyl-CoA + Acceptor <=> 3-(Methylthio)acryloyl-CoA + Reduced acceptor (R11130, EC 1.3.99.41). Catalysed by 3-(methylsulfanyl)propanoyl-CoA dehydrogenase: RDV84_14995.
L-Ornithine <=> D-Ornithine (R00672, EC 5.1.1.10). Catalysed by amino-acid racemase: RDV84_07190.
L-Arogenate <=> L-Phenylalanine. L-Arogenate <=> L-Phenylalanine + H2O + CO2 (R00691, EC 4.2.1.51). Catalysed by chorismate mutase / prephenate dehydratase: pheA.
N-Acetyl-D-glucosamine <=> N-Acetyl-D-glucosamine 6-phosphate. ATP + N-Acetyl-D-glucosamine <=> ADP + N-Acetyl-D-glucosamine 6-phosphate (R01201, EC 2.7.1.59). Catalysed by N-acetylglucosamine kinase: RDV84_14515.
